Cell wall in an organism or community that the file does not name
Subsystem of E_lenta (cdanielmachado/carveme_paper), a genome-scale metabolic model of an organism or community that the file does not name. It holds 8 reactions and 4 genes.
The model file names no subsystems; reactions are grouped by the subsystem or pathway that their identifiers have in BiGG, VMH, KEGG or MetaCyc, so a group may be only a fragment of its pathway.

- 2400 UDPglucose + 2400 CDPglycerol + Diglucosyl 1 2 diacylglycerol → 2400 CMP + 4800 H+ + 2400 UDP + Lipoteichoic acid n24 linked glucose substituted in the cytosol. Lipoteichoic acid synthesis  n24   linked  glucose substituted, no gene assigned.
- 2400 UDP-N-acetyl-D-glucosamine + 2400 CDPglycerol + Diglucosyl 1 2 diacylglycerol → 2400 CMP + 4800 H+ + 2400 UDP + Lipoteichoic acid n24 linked N acetyl D glucosamine in the cytosol. Lipoteichoic acid synthesis  n24   linked  N acetylglucosamine substituted, no gene assigned.
- 2400 D-Alanine + 2400 ATP + 2400 H2O + 2400 CDPglycerol + Diglucosyl 1 2 diacylglycerol → 2400 AMP + 2400 CMP + 4800 H+ + 2400 Diphosphate + Lipoteichoic acid n24 linked D alanine substituted in the cytosol. Lipoteichoic acid synthesis  n24   unliked  D alanine substituted, encoded by ACV55755_1 and ACV55756_1 and ACV55757_1 and ACV55758_1.
- 2400 CDPglycerol + Diglucosyl 1 2 diacylglycerol → 2400 CMP + 2400 H+ + Lipoteichoic acid n24 linked unsubstituted in the cytosol. Lipoteichoic acid synthesis  n24   linked  unsubstituted, no gene assigned.
- Undecaprenyl-diphospho-N-acetylmuramoyl-(N-acetylglucosamine)-L-ala-D-glu-meso-2,6-diaminopimeloyl-D-ala-D-ala → H+ + Undecaprenyl diphosphate + Peptidoglycan subunit of Bacillus subtilis in the cytosol. Peptidoglycan subunit synthesis, no gene assigned.
- UDP-N-acetyl-D-glucosamine + UDP-N-acetyl-D-mannosamine + 45 CDPglycerol → 45 CMP + 46 H+ + UDP + UMP + Glycerol teichoic acid n45 unlinked unsubstituted in the cytosol. Glycerol teichoic acid  n45   unlinked  unsubstituted, no gene assigned.
- 45 D-Alanine + 45 ATP + 45 H2O + UDP-N-acetyl-D-glucosamine + UDP-N-acetyl-D-mannosamine + 45 CDPglycerol → 45 AMP + 45 CMP + 91 H+ + 45 Diphosphate + UDP + UMP + Glycerol teichoic acid n45 unlinked D ala substituted in the cytosol. Glycerol teichoic acid  n45   unlinked  D ala substituted, no gene assigned.
- H2O + UDP-N-acetyl-D-glucosamine + UDP-N-acetyl-D-mannosamine + 45 UDPglucose + 45 CDPglycerol → 45 CMP + 91 H+ + 46 UDP + UMP + Glycerol teichoic acid n45 unlinked glucose substituted in the cytosol. Glycerol teichoic acid  n45   unlinked  glucose substituted, no gene assigned.

Genes: ACV55755_1, ACV55756_1, ACV55757_1, ACV55758_1